Reactions with no subsystem in an organism or community that the file does not name (part 2 of 2)
Subsystem of TBhypo2152_SEED_model (joshamilton/Hamilton_acI_2017), a genome-scale metabolic model of an organism or community that the file does not name. It holds 178 reactions and 127 genes.

- 9-methyl-3-oxo-decanoyl-ACP + H+ + NADPH <-> NADP + 9-methyl-3-hydroxy-decanoyl-ACP in the cytosol_0. 9-methyl-3-oxo-decanoyl-ACP:NADP+ oxidoreductase (EC 1.1.1.0), encoded by TBhypo2152_CDS_1319 or TBhypo2152_CDS_987 or TBhypo2152_CDS_1048 or TBhypo2152_CDS_1503.
- H+ + NADH + 15-methyl-trans-hexa-dec-2-enoyl-ACP -> NAD + 15-methyl-hexa-decanoyl-ACP in the cytosol_0. 15-methyl-trans-hexa-dec-2-enoyl-ACP:NAD+ oxidoreductase (A-specific) (EC 1.3.1.0), encoded by TBhypo2152_CDS_1049.
- Dihydrolipoamide + NAD <-> Lipoamide + H+ + NADH in the cytosol_0. Dihydrolipoamide:NAD+ oxidoreductase (EC 1.8.1.4), encoded by TBhypo2152_CDS_939.
- H+ + 4-methyl-trans-hex-2-enoyl-ACP + NADH -> NAD + 4-methyl-hexanoyl-ACP in the cytosol_0. 4-methyl-trans-hex-2-enoyl-ACP:NAD+ oxidoreductase (A-specific) (EC 1.3.1.0), encoded by TBhypo2152_CDS_1049.
- H+ + Malonyl-acyl-carrierprotein- + 4-methyl-hexanoyl-ACP -> ACP + CO2 + 6-methyl-3-oxo-octanoyl-ACP in the cytosol_0. 4-methyl-hexanoyl-ACP:malonyl-[acyl-carrier-protein] C-acyltransferase (decarboxylating) (EC 2.3.1.0), encoded by unknown gene and TBhypo2152_CDS_1380.
- H+ + 6-methyl-3-oxo-octanoyl-ACP + NADPH <-> 6-methyl-3-hydroxy-octanoyl-ACP + NADP in the cytosol_0. 6-methyl-3-oxo-octanoyl-ACP:NADP+ oxidoreductase (EC 1.1.1.0), encoded by TBhypo2152_CDS_1319 or TBhypo2152_CDS_987 or TBhypo2152_CDS_1048 or TBhypo2152_CDS_1503.
- -> RNA transcription in the cytosol_0. RNA transcription, encoded by unknown genes and TBhypo2152_CDS_1431 and unknown gene and TBhypo2152_CDS_1413 and unknown genes and (TBhypo2152_CDS_335 or TBhypo2152_CDS_336) and unknown genes and TBhypo2152_CDS_1725 and TBhypo2152_CDS_1422.
- 1-hexadecanoyl-sn-glycerol 3-phosphate + Palmitoyl-ACP -> ACP + 1,2-dihexadecanoyl-sn-glycerol 3-phosphate in the cytosol_0. 1-hexadecanoyl-sn-glycerol 3-phosphate O-acyltransferase (n-C16:0) (EC 2.3.1.51), encoded by TBhypo2152_CDS_1284 or TBhypo2152_CDS_1274 or TBhypo2152_CDS_934.
- H+ + NADH + 12-methyl-trans-tridec-2-enoyl-ACP -> 12-methyl-tridecanoyl-ACP + NAD in the cytosol_0. 12-methyl-trans-tridec-2-enoyl-ACP:NAD+ oxidoreductase (A-specific) (EC 1.3.1.0), encoded by TBhypo2152_CDS_1049.
- H+ + 12-methyl-tridecanoyl-ACP + Malonyl-acyl-carrierprotein- -> ACP + CO2 + 14-methyl-3-oxo-pentadecanoyl-ACP in the cytosol_0. 12-methyl-tridecanoyl-ACP:malonyl-[acyl-carrier-protein] C-acyltransferase (decarboxylating) (EC 2.3.1.0), encoded by unknown gene and TBhypo2152_CDS_1380.
- H+ + 14-methyl-3-oxo-pentadecanoyl-ACP + NADPH <-> NADP + 14-methyl-3-hydroxy-pentadecanoyl-ACP in the cytosol_0. 14-methyl-3-oxo-pentadecanoyl-ACP:NADP+ oxidoreductase (EC 1.1.1.0), encoded by TBhypo2152_CDS_1319 or TBhypo2152_CDS_987 or TBhypo2152_CDS_1048 or TBhypo2152_CDS_1503.
- H+ + ATP + CoA + fa11 -> AMP + fa11coa + PPi in the cytosol_0. FACOAL170(ISO) (EC 6.2.1.3), encoded by TBhypo2152_CDS_1287.
- fa11coa + 1-isoheptadecanoyl-sn-glycerol 3-phosphate -> 1,2-diisoheptadecanoyl-sn-glycerol 3-phosphate + CoA in the cytosol_0. isoheptadecanoyl-1-acylglycerol-3-phosphate O-acyltransferase (EC 2.3.1.51), encoded by TBhypo2152_CDS_1284 or TBhypo2152_CDS_1274 or TBhypo2152_CDS_934.
- 1,2-diisoheptadecanoyl-sn-glycerol 3-phosphate + CTP <-> CDP-1,2-diisoheptadecanoylglycerol + PPi in the cytosol_0. isoheptadecanoyl-phosphatidate cytidylyltransferase (EC 2.7.7.41), encoded by TBhypo2152_CDS_1131.
- CDP-1,2-diisoheptadecanoylglycerol + Glycerol-3-phosphate <-> Diisoheptadecanoylphosphatidylglycerophosphate + CMP in the cytosol_0. isoheptadecanoyl-CDPdiacylglycerol:sn-glycerol-3-phosphate 3-phosphatidyltransferase (EC 2.7.8.5), encoded by TBhypo2152_CDS_930 or TBhypo2152_CDS_1670 or TBhypo2152_CDS_1093.
- Citrate <-> Isocitrate in the cytosol_0. citrate hydro-lyase (EC 4.2.1.3), encoded by unknown genes and (TBhypo2152_CDS_1256 or TBhypo2152_CDS_1257 or TBhypo2152_CDS_1258).
- H+ + NADH + 2-Demethylmenaquinone 8 -> NAD + 2-Demethylmenaquinol 8 in the cytosol_0. NADH dehydrogenase (demethylmenaquinone-8 & 0 protons) (EC 1.6.5.3), encoded by TBhypo2152_CDS_1627.
- H+ + NADH + 9-methyl-trans-dec-2-enoyl-ACP -> 9-methyl-decanoyl-ACP + NAD in the cytosol_0. 9-methyl-trans-dec-2-enoyl-ACP:NAD+ oxidoreductase (A-specific) (EC 1.3.1.0), encoded by TBhypo2152_CDS_1049.
- 9-methyl-decanoyl-ACP + H+ + Malonyl-acyl-carrierprotein- -> ACP + CO2 + 11-methyl-3-oxo-dodecanoyl-ACP in the cytosol_0. 9-methyl-decanoyl-ACP:malonyl-[acyl-carrier-protein] C-acyltransferase (decarboxylating) (EC 2.3.1.0), encoded by unknown gene and TBhypo2152_CDS_1380.
- H+ + 11-methyl-3-oxo-dodecanoyl-ACP + NADPH <-> 11-methyl-3-hydroxy-dodecanoyl-ACP + NADP in the cytosol_0. 11-methyl-3-oxo-dodecanoyl-ACP:NADP+ oxidoreductase (EC 1.1.1.0), encoded by TBhypo2152_CDS_1319 or TBhypo2152_CDS_987 or TBhypo2152_CDS_1048 or TBhypo2152_CDS_1503.
- Ubiquinone-8 + L-Lactate -> Ubiquinol-8 + Pyruvate in the cytosol_0. L-Lactate dehydrogenase (ubiquinone) (EC 1.1.2.3), encoded by TBhypo2152_CDS_1026.
- ALCTT + TPP <-> 2-Hydroxyethyl-ThPP + Pyruvate in the cytosol_0. 2-Acetolactate pyruvate-lyase (carboxylating) (EC 2.2.1.6), encoded by TBhypo2152_CDS_1466 and TBhypo2152_CDS_1406.
- 2-Hydroxyethyl-ThPP + 2-Oxobutyrate <-> 2-Aceto-2-hydroxybutanoate + TPP in the cytosol_0. (S)-2-Aceto-2-hydroxybutanoate pyruvate-lyase (carboxylating) (EC 2.2.1.6), encoded by TBhypo2152_CDS_1466 and TBhypo2152_CDS_1406.
- H+ + NADH + 4-methyl-trans-pent-2-enoyl-ACP -> NAD + 4-methyl-pentanoyl-ACP in the cytosol_0. 4-methyl-trans-pent-2-enoyl-ACP:NAD+ oxidoreductase (A-specific) (EC 1.3.1.0), encoded by TBhypo2152_CDS_1049.
- H+ + Malonyl-acyl-carrierprotein- + 4-methyl-pentanoyl-ACP -> 6-methyl-3-oxo-heptanoyl-ACP + ACP + CO2 in the cytosol_0. 4-methyl-pentanoyl-ACP:malonyl-[acyl-carrier-protein] C-acyltransferase (decarboxylating) (EC 2.3.1.0), encoded by unknown gene and TBhypo2152_CDS_1380.
- 6-methyl-3-oxo-heptanoyl-ACP + H+ + NADPH <-> NADP + 6-methyl-3-hydroxy-heptanoyl-ACP in the cytosol_0. 6-methyl-3-oxo-heptanoyl-ACP:NADP+ oxidoreductase (EC 1.1.1.0), encoded by TBhypo2152_CDS_1319 or TBhypo2152_CDS_987 or TBhypo2152_CDS_1048 or TBhypo2152_CDS_1503.
- H+ + ATP + fa1 + CoA -> AMP + PPi + fa1coa in the cytosol_0. FACOAL140(ISO) (EC 6.2.1.3), encoded by TBhypo2152_CDS_1287.
- 1-isotetradecanoyl-sn-glycerol 3-phosphate + fa1coa -> CoA + 1,2-diisotetradecanoyl-sn-glycerol 3-phosphate in the cytosol_0. isotetradecanoyl-1-acylglycerol-3-phosphate O-acyltransferase (EC 2.3.1.51), encoded by TBhypo2152_CDS_1284 or TBhypo2152_CDS_1274 or TBhypo2152_CDS_934.
- 1,2-diisotetradecanoyl-sn-glycerol 3-phosphate + CTP <-> CDP-1,2-diisotetradecanoylglycerol + PPi in the cytosol_0. isotetradecanoyl-phosphatidate cytidylyltransferase (EC 2.7.7.41), encoded by TBhypo2152_CDS_1131.
- Glycerol-3-phosphate + CDP-1,2-diisotetradecanoylglycerol <-> Diisotetradecanoylphosphatidylglycerophosphate + CMP in the cytosol_0. isotetradecanoyl-CDPdiacylglycerol:sn-glycerol-3-phosphate 3-phosphatidyltransferase (EC 2.7.8.5), encoded by TBhypo2152_CDS_930 or TBhypo2152_CDS_1670 or TBhypo2152_CDS_1093.
- H+ + 6-methyl-trans-hept-2-enoyl-ACP + NADH -> NAD + 6-methyl-heptanoyl-ACP in the cytosol_0. 6-methyl-trans-hept-2-enoyl-ACP:NAD+ oxidoreductase (A-specific) (EC 1.3.1.0), encoded by TBhypo2152_CDS_1049.
- H+ + Malonyl-acyl-carrierprotein- + 6-methyl-heptanoyl-ACP -> 8-methyl-3-oxo-nonanoyl-ACP + ACP + CO2 in the cytosol_0. 6-methyl-heptanoyl-ACP:malonyl-[acyl-carrier-protein] C-acyltransferase (decarboxylating) (EC 2.3.1.0), encoded by unknown gene and TBhypo2152_CDS_1380.
- 8-methyl-3-oxo-nonanoyl-ACP + H+ + NADPH <-> 8-methyl-3-hydroxy-nonanoyl-ACP + NADP in the cytosol_0. 8-methyl-3-oxo-nonanoyl-ACP:NADP+ oxidoreductase (EC 1.1.1.0), encoded by TBhypo2152_CDS_1319 or TBhypo2152_CDS_987 or TBhypo2152_CDS_1048 or TBhypo2152_CDS_1503.
- 8-methyl-trans-dec-2-enoyl-ACP + H+ + NADH -> 8-methyl-decanoyl-ACP + NAD in the cytosol_0. 8-methyl-trans-dec-2-enoyl-ACP:NAD+ oxidoreductase (A-specific) (EC 1.3.1.0), encoded by TBhypo2152_CDS_1049.
- 8-methyl-decanoyl-ACP + H+ + Malonyl-acyl-carrierprotein- -> ACP + CO2 + 10-methyl-3-oxo-dodecanoyl-ACP in the cytosol_0. 8-methyl-decanoyl-ACP:malonyl-[acyl-carrier-protein] C-acyltransferase (decarboxylating) (EC 2.3.1.0), encoded by unknown gene and TBhypo2152_CDS_1380.
- H+ + 10-methyl-3-oxo-dodecanoyl-ACP + NADPH <-> 10-methyl-3-hydroxy-dodecanoyl-ACP + NADP in the cytosol_0. 10-methyl-3-oxo-dodecanoyl-ACP:NADP+ oxidoreductase (EC 1.1.1.0), encoded by TBhypo2152_CDS_1319 or TBhypo2152_CDS_987 or TBhypo2152_CDS_1048 or TBhypo2152_CDS_1503.
- H+ + NADH + Menaquinone 8 -> NAD + Menaquinol 8 in the cytosol_0. NADH dehydrogenase (menaquinone-8 & 0 protons) (EC 1.6.5.3), encoded by TBhypo2152_CDS_1627.
- H+ + 2-C-methyl-D-erythritol2-4-cyclodiphosphate + NADH -> H2O + NAD + 1-Hydroxy-2-methyl-2-butenyl 4-diphosphate in the cytosol_0. MECDPDH, encoded by TBhypo2152_CDS_1135.
- GMP + dATP <-> dADP + GDP in the cytosol_0. guanylate kinase (GMP:dATP) (EC 2.7.4.8), encoded by TBhypo2152_CDS_1495.
- H+ + ATP + fa4 + CoA -> AMP + fa4coa + PPi in the cytosol_0. FACOAL150(anteiso) (EC 6.2.1.3), encoded by TBhypo2152_CDS_1287.
- fa4coa + 1-anteisopentadecanoyl-sn-glycerol 3-phosphate -> 1,2-dianteisopentadecanoyl-sn-glycerol 3-phosphate + CoA in the cytosol_0. anteisopentadecanoyl-1-acylglycerol-3-phosphate O-acyltransferase (EC 2.3.1.51), encoded by TBhypo2152_CDS_1284 or TBhypo2152_CDS_1274 or TBhypo2152_CDS_934.
- 1,2-dianteisopentadecanoyl-sn-glycerol 3-phosphate + CTP <-> PPi + CDP-1,2-dianteisopentadecanoylglycerol in the cytosol_0. anteisopentadecanoyl-phosphatidate cytidylyltransferase (EC 2.7.7.41), encoded by TBhypo2152_CDS_1131.
- Glycerol-3-phosphate + CDP-1,2-dianteisopentadecanoylglycerol <-> Dianteisopentadecanoylphosphatidylglycerophosphate + CMP in the cytosol_0. anteisopentadecanoyl-CDPdiacylglycerol:sn-glycerol-3-phosphate 3-phosphatidyltransferase (EC 2.7.8.5), encoded by TBhypo2152_CDS_930 or TBhypo2152_CDS_1670 or TBhypo2152_CDS_1093.
- Palmitoyllipoteichoic acid (n=24), linked, unsubstituted + 24 UDP-N-acetylglucosamine <-> 24 UDP + Palmitoyllipoteichoic acid (n=24), linked, N-acetyl-D-glucosamine in the cytosol_0. palmitoyl-lipoteichoic acid synthesis (n=24), linked, N-acetylglucosamine substituted (EC 2.7.8.-), encoded by TBhypo2152_CDS_1656.
- Hexadecenoyl-ACP + 1-hexadec-9-enoyl-sn-glycerol 3-phosphate -> ACP + 1,2-dihexadec-9-enoyl-sn-glycerol 3-phosphate in the cytosol_0. 1-hexadec-7-enoyl-sn-glycerol 3-phosphate O-acyltransferase (n-C16:1) (EC 2.3.1.51), encoded by TBhypo2152_CDS_1284 or TBhypo2152_CDS_1274 or TBhypo2152_CDS_934.
- 1,2-dihexadec-9-enoyl-sn-glycerol 3-phosphate + CTP <-> PPi + CDP-1,2-dihexadec-9-enoylglycerol in the cytosol_0. CDP-diacylglycerol synthetase (n-C16:1) (EC 2.7.7.41), encoded by TBhypo2152_CDS_1131.
- Glycerol-3-phosphate + CDP-1,2-dihexadec-9-enoylglycerol <-> Phosphatidylglycerophosphate dihexadec-9-enoyl + CMP in the cytosol_0. Phosphatidylglycerol synthase (n-C16:1) (EC 2.7.8.5), encoded by TBhypo2152_CDS_930 or TBhypo2152_CDS_1670 or TBhypo2152_CDS_1093.
- H+ + AMP + Triphosphate <-> PPi + ADP in the cytosol_0. adenylate kinase (Inorganic triphosphate) (EC 2.7.4.3), encoded by TBhypo2152_CDS_1638.
- Isotetradecanoyllipoteichoic acid (n=24), linked, unsubstituted + 24 UDP-N-acetylglucosamine <-> 24 UDP + Isotetradecanoyllipoteichoic acid (n=24), linked, N-acetyl-D-glucosamine in the cytosol_0. isotetradecanoyl-lipoteichoic acid synthesis (n=24), linked, N-acetylglucosamine substituted (EC 2.7.8.-), encoded by TBhypo2152_CDS_1656.
- H+ + ATP + fa12 + CoA -> fa12coa + AMP + PPi in the cytosol_0. FACOAL170(anteiso) (EC 6.2.1.3), encoded by TBhypo2152_CDS_1287.
- 1-anteisoheptadecanoyl-sn-glycerol 3-phosphate + fa12coa -> 1,2-dianteisoheptadecanoyl-sn-glycerol 3-phosphate + CoA in the cytosol_0. anteisoheptadecanoyl-1-acylglycerol-3-phosphate O-acyltransferase (EC 2.3.1.51), encoded by TBhypo2152_CDS_1284 or TBhypo2152_CDS_1274 or TBhypo2152_CDS_934.
- 1,2-dianteisoheptadecanoyl-sn-glycerol 3-phosphate + CTP <-> CDP-1,2-dianteisoheptadecanoylglycerol + PPi in the cytosol_0. anteisoheptadecanoyl-phosphatidate cytidylyltransferase (EC 2.7.7.41), encoded by TBhypo2152_CDS_1131.
- CDP-1,2-dianteisoheptadecanoylglycerol + Glycerol-3-phosphate <-> Dianteisoheptadecanoylphosphatidylglycerophosphate + CMP in the cytosol_0. anteisoheptadecanoyl-CDPdiacylglycerol:sn-glycerol-3-phosphate 3-phosphatidyltransferase (EC 2.7.8.5), encoded by TBhypo2152_CDS_930 or TBhypo2152_CDS_1670 or TBhypo2152_CDS_1093.
- H+ + NADH + 5-methyl-trans-hex-2-enoyl-ACP -> 5-methyl-hexanoyl-ACP + NAD in the cytosol_0. 5-methyl-trans-hex-2-enoyl-ACP:NAD+ oxidoreductase (A-specific) (EC 1.3.1.0), encoded by TBhypo2152_CDS_1049.
- H+ + 5-methyl-hexanoyl-ACP + Malonyl-acyl-carrierprotein- -> ACP + CO2 + 7-methyl-3-oxo-octanoyl-ACP in the cytosol_0. 5-methyl-hexanoyl-ACP:malonyl-[acyl-carrier-protein] C-acyltransferase (decarboxylating) (EC 2.3.1.0), encoded by unknown gene and TBhypo2152_CDS_1380.
- H+ + 7-methyl-3-oxo-octanoyl-ACP + NADPH <-> NADP + 7-methyl-3-hydroxy-octanoyl-ACP in the cytosol_0. 7-methyl-3-oxo-octanoyl-ACP:NADP+ oxidoreductase (EC 1.1.1.0), encoded by TBhypo2152_CDS_1319 or TBhypo2152_CDS_987 or TBhypo2152_CDS_1048 or TBhypo2152_CDS_1503.
- Octadecanoyl-ACP + 1-octadecanoyl-sn-glycerol 3-phosphate -> ACP + 1,2-dioctadecanoyl-sn-glycerol 3-phosphate in the cytosol_0. 1-octadecanoyl-sn-glycerol 3-phosphate O-acyltransferase (n-C18:0) (EC 2.3.1.51), encoded by TBhypo2152_CDS_1284 or TBhypo2152_CDS_1274 or TBhypo2152_CDS_934.
- 1,2-dioctadecanoyl-sn-glycerol 3-phosphate + CTP <-> CDP-1,2-dioctadecanoylglycerol + PPi in the cytosol_0. CDP-diacylglycerol synthetase (n-C18:0) (EC 2.7.7.41), encoded by TBhypo2152_CDS_1131.
- CDP-1,2-dioctadecanoylglycerol + Glycerol-3-phosphate <-> Phosphatidylglycerophosphate dioctadecanoyl + CMP in the cytosol_0. Phosphatidylglycerol synthase (n-C18:0) (EC 2.7.8.5), encoded by TBhypo2152_CDS_930 or TBhypo2152_CDS_1670 or TBhypo2152_CDS_1093.
- L-Lactate + Menaquinone 8 -> Pyruvate + Menaquinol 8 in the cytosol_0. L-Lactate dehydrogenase (menaquinone) (EC 1.1.2.3), encoded by TBhypo2152_CDS_1026.
- Isoheptadecanoyllipoteichoic acid (n=24), linked, unsubstituted + 24 UDP-N-acetylglucosamine <-> Isoheptadecanoyllipoteichoic acid (n=24), linked, N-acetyl-D-glucosamine + 24 UDP in the cytosol_0. isoheptadecanoyl-lipoteichoic acid synthesis (n=24), linked, N-acetylglucosamine substituted (EC 2.7.8.-), encoded by TBhypo2152_CDS_1656.
- H+ + NADH + 11-methyl-trans-dodec-2-enoyl-ACP -> NAD + 11-methyl-dodecanoyl-ACP in the cytosol_0. 11-methyl-trans-dodec-2-enoyl-ACP:NAD+ oxidoreductase (A-specific) (EC 1.3.1.0), encoded by TBhypo2152_CDS_1049.
- H+ + Malonyl-acyl-carrierprotein- + 11-methyl-dodecanoyl-ACP -> 13-methyl-3-oxo-tetra-decanoyl-ACP + ACP + CO2 in the cytosol_0. 11-methyl-dodecanoyl-ACP:malonyl-[acyl-carrier-protein] C-acyltransferase (decarboxylating) (EC 2.3.1.0), encoded by unknown gene and TBhypo2152_CDS_1380.
- 13-methyl-3-oxo-tetra-decanoyl-ACP + H+ + NADPH <-> NADP + 13-methyl-3-hydroxy-tetra-decanoyl-ACP in the cytosol_0. 13-methyl-3-oxo-tetra-decanoyl-ACP:NADP+ oxidoreductase (EC 1.1.1.0), encoded by TBhypo2152_CDS_1319 or TBhypo2152_CDS_987 or TBhypo2152_CDS_1048 or TBhypo2152_CDS_1503.
- ATP + NH3 + Undecaprenyl-diphospho-N-acetylmuramoyl-(N-acetylglucosamine)-L-alanyl-D-glutamyl-L-lysyl-D-alanyl-D-alanine -> H+ + Phosphate + Undecaprenyl-diphospho-N-acetylmuramoyl-(N-acetylglucosamine)-L-alanyl-D-glutaminyl-L-lysyl-D-alanyl-D-alanine + ADP in the cytosol_0. Undecaprenyl-diphospho-N-acetylmuramoyl-(N-acetylglucosamine)- (EC 6.3.1.2), encoded by TBhypo2152_CDS_1277.
- H2O + NAD + Aminoacetaldehyde -> 2 H+ + NADH + Glycine in the cytosol_0. aldehyde dehydrogenase (aminoacetaldehyde, NAD), encoded by TBhypo2152_CDS_1703.
- gly-pro-L + H2O -> H+ + L-Proline + Glycine in the cytosol_0. aminopeptidase, encoded by TBhypo2152_CDS_1127 or TBhypo2152_CDS_1639 or (TBhypo2152_CDS_1145 or TBhypo2152_CDS_940).
- H2O + Ala-Leu -> L-Leucine + L-Alanine in the cytosol_0. aminopeptidase (EC 3.4.13.18), encoded by TBhypo2152_CDS_1127 or TBhypo2152_CDS_1639 or (TBhypo2152_CDS_1145 or TBhypo2152_CDS_940).
- 8-methyl-trans-non-2-enoyl-ACP + H+ + NADH -> 8-methyl-nonanoyl-ACP + NAD in the cytosol_0. 8-methyl-trans-non-2-enoyl-ACP:NAD+ oxidoreductase (A-specific) (EC 1.3.1.0), encoded by TBhypo2152_CDS_1049.
- 8-methyl-nonanoyl-ACP + H+ + Malonyl-acyl-carrierprotein- -> ACP + 10-methyl-3-oxo-undecanoyl-ACP + CO2 in the cytosol_0. 8-methyl-nonanoyl-ACP:malonyl-[acyl-carrier-protein] C-acyltransferase (decarboxylating) (EC 2.3.1.0), encoded by unknown gene and TBhypo2152_CDS_1380.
- H+ + 10-methyl-3-oxo-undecanoyl-ACP + NADPH <-> NADP + 10-methyl-3-hydroxy-undecanoyl-ACP in the cytosol_0. 10-methyl-3-oxo-undecanoyl-ACP:NADP+ oxidoreductase (EC 1.1.1.0), encoded by TBhypo2152_CDS_1319 or TBhypo2152_CDS_987 or TBhypo2152_CDS_1048 or TBhypo2152_CDS_1503.
- 14-methyl-trans-hexa-dec-2-enoyl-ACP + H+ + NADH -> 14-methyl-hexa-decanoyl-ACP + NAD in the cytosol_0. 14-methyl-trans-hexa-dec-2-enoyl-ACP:NAD+ oxidoreductase (A-specific) (EC 1.3.1.0), encoded by TBhypo2152_CDS_1049.
- Tetradecenoyl-ACP + 1-tetradec-7-enoyl-sn-glycerol 3-phosphate -> ACP + 1,2-ditetradec-7-enoyl-sn-glycerol 3-phosphate in the cytosol_0. 1-tetradec-7-enoyl-sn-glycerol 3-phosphate O-acyltransferase (n-C14:1) (EC 2.3.1.51), encoded by TBhypo2152_CDS_1284 or TBhypo2152_CDS_1274 or TBhypo2152_CDS_934.
- 1,2-ditetradec-7-enoyl-sn-glycerol 3-phosphate + CTP <-> PPi + CDP-1,2-ditetradec-7-enoylglycerol in the cytosol_0. CDP-diacylglycerol synthetase (n-C14:1) (EC 2.7.7.41), encoded by TBhypo2152_CDS_1131.
- Glycerol-3-phosphate + CDP-1,2-ditetradec-7-enoylglycerol <-> Phosphatidylglycerophosphate ditetradec-7-enoyl + CMP in the cytosol_0. Phosphatidylglycerol synthase (n-C14:1) (EC 2.7.8.5), encoded by TBhypo2152_CDS_930 or TBhypo2152_CDS_1670 or TBhypo2152_CDS_1093.
- octadecenoate + H+ + ATP + CoA -> AMP + Octadecenoyl-CoA + PPi in the cytosol_0. fatty-acid--CoA ligase (octadecenoate) (EC 6.2.1.3), encoded by TBhypo2152_CDS_1287.
- H+ + Malonyl-acyl-carrierprotein- + isobutyryl-ACP -> ACP + CO2 + 4-methyl-3-oxo-pentanoyl-ACP in the cytosol_0. 2-methylpropionyl-ACP:malonyl-[acyl-carrier-protein] C-acyltransferase (decarboxylating) (EC 2.3.1.0), encoded by unknown gene and TBhypo2152_CDS_1380.
- H+ + 4-methyl-3-oxo-pentanoyl-ACP + NADPH <-> NADP + 4-methyl-3-hydroxy-pentanoyl-ACP in the cytosol_0. 4-methyl-3-oxo-pentanoyl-ACP:NADP+ oxidoreductase (EC 1.1.1.0), encoded by TBhypo2152_CDS_1319 or TBhypo2152_CDS_987 or TBhypo2152_CDS_1048 or TBhypo2152_CDS_1503.
- Anteisopentadecanoyllipoteichoic acid (n=24), linked, unsubstituted + 24 UDP-N-acetylglucosamine <-> 24 UDP + Anteisopentadecanoyllipoteichoic acid (n=24), linked, N-acetyl-D-glucosamine in the cytosol_0. anteisopentadecanoyl-lipoteichoic acid synthesis (n=24), linked, N-acetylglucosamine substituted (EC 2.7.8.-), encoded by TBhypo2152_CDS_1656.
- 14-methyl-trans-pentadec-2-enoyl-ACP + H+ + NADH -> 14-methyl-pentadecanoyl-ACP + NAD in the cytosol_0. 14-methyl-trans-pentadec-2-enoyl-ACP:NAD+ oxidoreductase (A-specific) (EC 1.3.1.0), encoded by TBhypo2152_CDS_1049.
- 1-tetradecanoyl-sn-glycerol 3-phosphate + Myristoyl-ACP -> 1,2-ditetradecanoyl-sn-glycerol 3-phosphate + ACP in the cytosol_0. 1-tetradecanoyl-sn-glycerol 3-phosphate O-acyltransferase (n-C14:0) (EC 2.3.1.51), encoded by TBhypo2152_CDS_1284 or TBhypo2152_CDS_1274 or TBhypo2152_CDS_934.
- H+ + ATP + hexadecenoate + CoA -> Hexadecenoyl-CoA + AMP + PPi in the cytosol_0. fatty-acid--CoA ligase (hexadecenoate), peroxisomal (EC 6.2.1.3), encoded by TBhypo2152_CDS_1287.
- H+ + isovaleryl-ACP + Malonyl-acyl-carrierprotein- -> 5-methyl-3-oxo-hexanoyl-ACP + ACP + CO2 in the cytosol_0. 3-methylbutanoyl-ACP:malonyl-[acyl-carrier-protein] C-acyltransferase (decarboxylating) (EC 2.3.1.0), encoded by unknown gene and TBhypo2152_CDS_1380.
- 5-methyl-3-oxo-hexanoyl-ACP + H+ + NADPH <-> NADP + 5-methyl-3-hydroxy-hexanoyl-ACP in the cytosol_0. 5-methyl-3-oxo-hexanoyl-ACP:NADP+ oxidoreductase (EC 1.1.1.0), encoded by TBhypo2152_CDS_1319 or TBhypo2152_CDS_987 or TBhypo2152_CDS_1048 or TBhypo2152_CDS_1503.
- 1-octadecanoyl-sn-glycerol 3-phosphate + strcoa -> 1,2-dioctadecanoyl-sn-glycerol 3-phosphate + CoA in the cytosol_0. stearoyl-1-acylglycerol-3-phosphate O-acyltransferase (EC 2.3.1.51), encoded by TBhypo2152_CDS_1284 or TBhypo2152_CDS_1274 or TBhypo2152_CDS_934.
- Isopentadecanoyllipoteichoic acid (n=24), linked, unsubstituted + 24 UDP-N-acetylglucosamine <-> Isopentadecanoyllipoteichoic acid (n=24), linked, N-acetyl-D-glucosamine + 24 UDP in the cytosol_0. isopentadecanoyl-lipoteichoic acid synthesis (n=24), linked, N-acetylglucosamine substituted (EC 2.7.8.-), encoded by TBhypo2152_CDS_1656.
- 4 H+ + 4 Cytochrome c2+ + O2 <-> 2 H2O + 4 Cytochrome c3+ in the cytosol_0. Ferrocytochrome-c:oxygen oxidoreductase (EC 1.9.3.1), encoded by TBhypo2152_CDS_1525 or TBhypo2152_CDS_1524 or TBhypo2152_CDS_1517.
- S-Dihydroorotate + Menaquinone 8 -> Orotate + Menaquinol 8 in the cytosol_0. dihydroorotic acid (menaquinone-8) (EC 1.3.3.1), encoded by TBhypo2152_CDS_1498 and TBhypo2152_CDS_1497.
- Succinylbenzoyl-CoA -> 1-4-Dihydroxy-2-naphthoate + CoA in the cytosol_0. O-Succinylbenzoyl-CoA 1,4-dihydroxy-2-naphthoate-lyase (EC 4.1.3.36), encoded by TBhypo2152_CDS_1186.
- H2O + 5-Hydroxyisourate -> CO2 + (R)-Allantoin in the cytosol_0. rxn04132, encoded by unknown gene.
- H2O + 5-Hydroxyisourate -> Allantoin + CO2 in the cytosol_0. rxn04133, encoded by unknown gene.
- H+ <-> H_b in the extracellular_0. EX H, no gene assigned.
- trdrd + H2O2 -> trdox + 2 H2O in the cytosol_0. hydrogen peroxide reductase (thioredoxin) (EC 1.11.1.-), encoded by TBhypo2152_CDS_1816.
- trdox + H2O + Peptide-L-methionine <-> Peptide-L-methionine (R)-S-oxide + trdrd in the cytosol_0. peptide-methionine:thioredoxin-disulfide S-oxidoreductase (EC 1.8.4.12), encoded by TBhypo2152_CDS_1771.
- Carboxybiotin-carboxyl-carrier protein + Acetyl-CoA -> Holo-[carboxylase] + Malonyl-CoA in the cytosol_0. Acetyl-CoA:carbon-dioxide ligase (ADP-forming) (EC 6.4.1.2), encoded by TBhypo2152_CDS_1116 and TBhypo2152_CDS_1116.
- ATP + Holo-[carboxylase] + H2CO3 <-> H+ + Phosphate + Carboxybiotin-carboxyl-carrier protein + ADP in the cytosol_0. biotin-carboxyl-carrier-protein:carbon-dioxide ligase (ADP-forming) (EC 6.3.4.14), encoded by TBhypo2152_CDS_1119 and TBhypo2152_CDS_1119 and unknown genes.